Lactobacillus reuteri strain 601f (Tjmoutinho/Lactobacillus): D-Glutamine and D-glutamate metabolism
Organism: Limosilactobacillus reuteri
3 reactions and 4 genes.
The model file names no subsystems; reactions are grouped by the subsystem or pathway that their identifiers have in BiGG, VMH, KEGG or MetaCyc, so a group may be only a fragment of its pathway.

- L-Glutamate <=> D-Glutamate in the cytosol. glutamate racemase (EC 5.1.1.3), encoded by (1598_._322_._peg_._1545 or 1598_._322_._peg_._465) or 1598_._322_._peg_._1584.
- ATP + D-Glutamate + UDP-N-acetylmuramoyl-L-alanine => ADP + Phosphate + H+ + UDP-N-acetylmuramoyl-L-alanyl-D-glutamate in the cytosol. UDP-N-acetylmuramoyl-L-alanine:D-glutamate ligase(ADP-forming) (EC 6.3.2.9), encoded by 1598_._322_._peg_._453.
- ATP + L-Alanine + UDP-MurNAc => ADP + Phosphate + H+ + UDP-N-acetylmuramoyl-L-alanine in the cytosol. UDP-N-acetylmuramate:L-alanine ligase (ADP-forming) (EC 6.3.2.8), no gene assigned.

Genes: 1598_._322_._peg_._453, 1598_._322_._peg_._1545, 1598_._322_._peg_._465, 1598_._322_._peg_._1584